phospholipid biosynthesis CL(15:0cyclo/15:0cyclo/16:1(9Z)/16:1(9Z)) (PW001068)

Organism: Escherichia coli K-12 MG1655
Source: ECMDB

Reactions of these enzymes among the pathway's metabolites
1. Dihydroxyacetone phosphate + Hydrogen Ion + NADPH => NADP + Glycerol 3-phosphate; enzyme: Glycerol-3-phosphate dehydrogenase [NAD(P)+] (gpsA)
2. DG(19:1(9Z)/18:1(9Z)/0:0) + Hydrogen Ion + Cytidine triphosphate => Pyrophosphate + CDP-DG(19:1(9Z)/18:1(9Z)); enzyme: Phosphatidate cytidylyltransferase (cdsA)
3. CDP-DG(19:1(9Z)/18:1(9Z)) + Glycerol 3-phosphate => Hydrogen Ion + Cytidine monophosphate + PGP(18:1(9Z)/18:1(9Z)); enzyme: CDP-diacylglycerol--glycerol-3-phosphate 3-phosphatidyltransferase (pgsA)
4. Water + PGP(16:1(9Z)/16:1(9Z)) => Phosphate + PG(16:1(9Z)/16:1(9Z)); enzyme: Phosphatidylglycerophosphatase A (pgpA), Phosphatidylglycerophosphatase B (pgpB)
5. PS(16:0/14:1(9Z)) + Hydrogen Ion => PE(15:0/15:0) + Carbon dioxide; enzyme: Phosphatidylserine decarboxylase proenzyme (psd)

Proteins
1-acyl-sn-glycerol-3-phosphate acyltransferase (plsC, b3018, P26647); Acyl carrier protein (acpP, b1094, P0A6A8); CDP-diacylglycerol--glycerol-3-phosphate 3-phosphatidyltransferase (pgsA, b1912, P0ABF8); CDP-diacylglycerol--serine O-phosphatidyltransferase (pssA, b2585, P23830); Cardiolipin synthase (cls, b1249, P0A6H8); Cardiolipin synthase C (clsC, b1046, P75919); Glycerol-3-phosphate acyltransferase (plsB, b4041, P0A7A7); Glycerol-3-phosphate dehydrogenase [NAD(P)+] (gpsA, b3608, P0A6S7); Phosphatidate cytidylyltransferase (cdsA, b0175, P0ABG1); Phosphatidylglycerophosphatase A (pgpA, b0418, P18200); Phosphatidylglycerophosphatase B (pgpB, b1278, P0A924); Phosphatidylserine decarboxylase proenzyme (psd, b4160, P0A8K1); Putative cardiolipin synthase ybhO (ybhO, b0789, P0AA84)

Metabolites
CDP-DG(19:1(9Z)/18:1(9Z)); CL(15:0cyclo/15:0cyclo/16:1(9Z)/16:1(9Z)); Carbon dioxide; Coenzyme A; Cytidine monophosphate; Cytidine triphosphate; DG(19:1(9Z)/18:1(9Z)/0:0); Dihydroxyacetone phosphate; Ethanolamine; Glycerol; Glycerol 3-phosphate; Hydrogen ion; L-Serine; LPA(18:1(9Z)/0:0); NADP; NADPH; Octadecenoyl-CoA (N-C18:1CoA); PE(15:0/15:0); PG(16:1(9Z)/16:1(9Z)); PGP(16:1(9Z)/16:1(9Z)); PGP(18:1(9Z)/18:1(9Z)); PS(16:0/14:1(9Z)); PS(19:iso/18:1(9Z)); Phosphate; Pyrophosphate; Stearoyl-CoA; Water